A KEGG organism pathway
Organism: Shewanella baltica OS185 (Prokaryotes > Bacteria > other Gammaproteobacteria > Shewanella)
The steps and any description are KEGG's general ones. This genome's genes are matched to them by orthology.

Reactions:
  Malonyl-CoA + Acyl-carrier protein => Malonyl-[acyl-carrier protein]. Malonyl-CoA + Acyl-carrier protein <=> CoA + Malonyl-[acyl-carrier protein] (R01626, EC 2.3.1.39). Catalysed by [acyl-carrier-protein] S-malonyltransferase: Shew185_1715.
  Apo-[acyl-carrier protein] => Acyl-carrier protein. CoA + Apo-[acyl-carrier protein] <=> Adenosine 3',5'-bisphosphate + Acyl-carrier protein (R01625, EC 2.7.8.7). Catalysed by holo-[acyl-carrier protein] synthase: Shew185_1249.

Other genes on the map:
  Shew185_0339: phosphopantetheine-binding [K02078]
  Shew185_0340: acyl carrier protein, putative [K02078]
  Shew185_1717: acyl carrier protein [K02078]

The pathway described above: Mycolic acid biosynthesis - Shewanella baltica OS185
KEGG pathway sbm00074
Class: Metabolism > Lipid metabolism
